Cardiolipin Biosynthesis CL(i-14:0/i-15:0/i-21:0/a-17:0) (SMP0062904, PW063863)

Organism: Homo sapiens
Category: Disease

Summary:
Cardiolipin (CL) is an important component of the inner mitochondrial membrane where it constitutes about 20% of the total lipid composition. It is essential for the optimal function of numerous enzymes that are involved in mitochondrial energy metabolism. (Wikipedia) Cardiolipin biosynthesis occurs mainly in the mitochondria, but there also exists an alternative synthesis route for CDP-diacylglycerol that takes place in the endoplasmic reticulum. This second route may supplement this pathway. All membrane-localized enzymes are coloured dark green in the image. First, dihydroxyacetone phosphate (or glycerone phosphate) from glycolysis is used by the cytosolic enzyme glycerol-3-phosphate dehydrogenase [NAD(+)] to synthesize sn-glycerol 3-phosphate. Second, the mitochondrial outer membrane enzyme glycerol-3-phosphate acyltransferase esterifies an acyl-group to the sn-1 position of sn-glycerol 3-phosphate to form 1-acyl-sn-glycerol 3-phosphate (lysophosphatidic acid or LPA). Third, the enzyme 1-acyl-sn-glycerol-3-phosphate acyltransferase converts LPA into phosphatidic acid (PA or 1,2-diacyl-sn-glycerol 3-phosphate) by esterifying an acyl-group to the sn-2 position of the glycerol backbone. PA is then transferred to the inner mitochondrial membrane to continue cardiolipin synthesis. Fourth, magnesium-dependent phosphatidate cytidylyltransferase catalyzes the conversion of PA into CDP-diacylglycerol. Fifth, CDP-diacylglycerol--glycerol-3-phosphate 3-phosphatidyltransferase synthesizes phosphatidylglycerophosphate (PGP). Sixth, phosphatidylglycerophosphatase and protein-tyrosine phosphatase dephosphorylates PGP to form phosphatidylglycerol (PG). Last, cardiolipin synthase catalyzes the synthesis of cardiolipin by transferring a phosphatidyl group from a second CDP-diacylglycerol to PG. It requires a divalent metal cation cofactor. Newly synthesized cardiolipins undergo remodeling, a process carried out by the enzyme tafazzin. A mutated tafazzin gene disrupts this post-synthetic remodeling and causes Barth syndrome (BTHS), an X-linked human disease (PMID: 16973164). BTHS patients seem to lack acyl specificity and consequently, many potential cardiolipin species can exist (PMID: 16226238).

Proteins:
Phosphatidate cytidylyltransferase 2 (CDS2, O95674); Cardiolipin synthase (CRLS1, Q9UJA2); CDP-diacylglycerol--glycerol-3-phosphate 3-phosphatidyltransferase, mitochondrial (PGS1, Q32NB8); Glycerol-3-phosphate acyltransferase 1, mitochondrial (GPAM, Q9HCL2); Glycerol-3-phosphate dehydrogenase [NAD(+)], cytoplasmic (GPD1, P21695); Phosphatidylglycerophosphatase and protein-tyrosine phosphatase 1 (PTPMT1, Q8WUK0); 1-acyl-sn-glycerol-3-phosphate acyltransferase epsilon (AGPAT5, Q9NUQ2)

Metabolites:
CDP-DG(i-14:0/i-15:0); CDP-DG(i-21:0/a-17:0); CL(i-14:0/i-15:0/i-21:0/a-17:0); Coenzyme A; Cytidine monophosphate; Cytidine triphosphate; Dihydroxyacetone phosphate; Glycerol 3-phosphate; Hydrogen Ion; Isopentadecanoyl-CoA; Isotetradecanoyl-CoA; LPA(i-14:0/0:0); NAD; NADH; PA(i-14:0/i-15:0); PG(i-14:0/i-15:0); PGP(i-14:0/i-15:0); Phosphate; Pyrophosphate; Water

Reactions:
1. NADH + Dihydroxyacetone phosphate + Hydrogen Ion => NAD + Glycerol 3-phosphate; catalyst: Glycerol-3-phosphate dehydrogenase [NAD(+)], cytoplasmic (GPD1)
2. Isotetradecanoyl-CoA + Glycerol 3-phosphate => Coenzyme A + LPA(i-14:0/0:0); catalyst: Glycerol-3-phosphate acyltransferase 1, mitochondrial (GPAM)
3. LPA(i-14:0/0:0) + Isopentadecanoyl-CoA => Coenzyme A + PA(i-14:0/i-15:0); catalyst: 1-acyl-sn-glycerol-3-phosphate acyltransferase epsilon (AGPAT5)
4. Cytidine triphosphate + PA(i-14:0/i-15:0) => CDP-DG(i-14:0/i-15:0) + Pyrophosphate; catalyst: Phosphatidate cytidylyltransferase 2 (CDS2); EC 2.7.7.41
5. CDP-DG(i-14:0/i-15:0) + Glycerol 3-phosphate => PGP(i-14:0/i-15:0) + Cytidine monophosphate; catalyst: CDP-diacylglycerol--glycerol-3-phosphate 3-phosphatidyltransferase, mitochondrial (PGS1); EC 2.7.8.5
6. PGP(i-14:0/i-15:0) + Water => PG(i-14:0/i-15:0) + Phosphate; catalyst: Phosphatidylglycerophosphatase and protein-tyrosine phosphatase 1 (PTPMT1)
7. CDP-DG(i-21:0/a-17:0) + PG(i-14:0/i-15:0) => Cytidine monophosphate + CL(i-14:0/i-15:0/i-21:0/a-17:0); catalyst: Cardiolipin synthase (CRLS1)

Linked pathways:
Glycolysis via Dihydroxyacetone phosphate

References:
PMID 16678169, PMID 21173190, PMID 22409430, PMID 18238778, PMID 16460752, PMID 24549054, PMID 7772607, PMID 14702039, PMID 17974005